Metabolic pathways - Lysobacter enzymogenes M497-1 (part 7 of 8)
KEGG pathway lem01100
Organism: Lysobacter enzymogenes M497-1 (Prokaryotes > Bacteria > other Gammaproteobacteria > Lysobacter)
Projected from a reference pathway through KEGG orthologs, so not all of it need apply to this organism.

Further reactions:
  (S)-3-Methyl-2-oxopentanoic acid <=> [Dihydrolipoyllysine-residue (2-methylpropanoyl)transferase] S-(2-methylbutanoyl)dihydrolipoyllysine. (S)-3-Methyl-2-oxopentanoic acid + Enzyme N6-(lipoyl)lysine <=> [Dihydrolipoyllysine-residue (2-methylpropanoyl)transferase] S-(2-methylbutanoyl)dihydrolipoyllysine + CO2 (R04225, EC 1.2.4.4). Catalysed by 2-oxoisovalerate dehydrogenase E1 component subunit alpha: LEN_0904; 2-oxoisovalerate dehydrogenase E1 component subunit beta: LEN_0903; 2-oxoisovalerate dehydrogenase E1 component: LEN_1986.
  (S)-2-Methylbutanoyl-CoA <=> [Dihydrolipoyllysine-residue (2-methylpropanoyl)transferase] S-(2-methylbutanoyl)dihydrolipoyllysine. (S)-2-Methylbutanoyl-CoA + Enzyme N6-(dihydrolipoyl)lysine <=> CoA + [Dihydrolipoyllysine-residue (2-methylpropanoyl)transferase] S-(2-methylbutanoyl)dihydrolipoyllysine (R03174, EC 2.3.1.168). Catalysed by 2-oxoisovalerate dehydrogenase E2 component (dihydrolipoyl transacylase): LEN_0901.
  D-Fructose <=> D-Fructose 6-phosphate. ATP + D-Fructose <=> ADP + D-Fructose 6-phosphate (R00760, EC 2.7.1.4). Catalysed by fructokinase: iolC (LEN_4473).
  D-Fructose 1-phosphate <=> Glycerone phosphate. D-Fructose 1-phosphate <=> Glycerone phosphate + D-Glyceraldehyde (R02568, EC 4.1.2.13). Catalysed by fructose-bisphosphate aldolase, class I: LEN_3967.
  D-Mannose <=> D-Mannose 6-phosphate. Protein N(pi)-phospho-L-histidine + D-Mannose <=> Protein histidine + D-Mannose 6-phosphate (R02630, EC 2.7.1.191). Catalysed by mannose PTS system EIIA component: LEN_3731.
  beta-D-Glucose <=> beta-D-Glucose 6-phosphate. ATP + beta-D-Glucose <=> ADP + beta-D-Glucose 6-phosphate (R01600, EC 2.7.1.2). Catalysed by glucokinase: glkA, LEN_2256, LEN_4841.
  CTP <=> CMP. CTP + H2O <=> CMP + Diphosphate (R00515, EC 3.6.1.9, 3.6.1.-). Catalysed by nucleoside triphosphate diphosphatase: mazG; nucleoside triphosphate pyrophosphatase: LEN_1708.
  CMP <=> Cytosine. CMP + H2O <=> Cytosine + D-Ribose 5-phosphate (R00510, EC 3.2.2.10). Catalysed by pyrimidine/purine-5'-nucleotide nucleosidase: LEN_1544.
  CMP <=> Cytidine. CMP + H2O <=> Cytidine + Orthophosphate (R00511, EC 3.1.3.5). Catalysed by 5'-nucleotidase: LEN_2344; 5'/3'-nucleotidase: surE.
  Uracil <=> Cytosine. Cytosine + H2O <=> Uracil + Ammonia (R00974, EC 3.5.4.1). Catalysed by cytosine/creatinine deaminase: LEN_0692.
  CDP <=> CMP. ATP + CMP <=> ADP + CDP (R00512, EC 2.7.4.25). Catalysed by CMP/dCMP kinase: cmk (LEN_2104).
  dCTP <=> dUTP. dCTP + H2O <=> dUTP + Ammonia (R02325, EC 3.5.4.13). Catalysed by dCTP deaminase: dcd (LEN_1899).
  dUDP <=> dUMP. ATP + dUMP <=> ADP + dUDP (R02098, EC 2.7.4.9). Catalysed by dTMP kinase: tmk.
  L-Serine <=> D-Serine (R00589, EC 5.1.1.10). Catalysed by amino-acid racemase: LEN_0069.
  L-Serine <=> Dehydroalanine. L-Serine <=> Dehydroalanine + H2O (R00590, EC 4.3.1.17). Catalysed by L-serine dehydratase: LEN_3780; L-serine/L-threonine ammonia-lyase: LEN_2349.
  L-Serine <=> L-Cysteine. L-Serine + Hydrogen sulfide <=> L-Cysteine + H2O (R00891, EC 4.2.1.22). Catalysed by cystathionine beta-synthase: LEN_0952.
  L-Serine <=> 5,10-Methylenetetrahydromethanopterin. L-Serine + 5,6,7,8-Tetrahydromethanopterin <=> 5,10-Methylenetetrahydromethanopterin + Glycine + H2O (R09099, EC 2.1.2.1). Catalysed by glycine hydroxymethyltransferase: glyA.
  Chitin <=> N-Acetyl-D-glucosamine. Chitin + H2O <=> N-Acetyl-D-glucosamine + Chitin (R01206, EC 3.2.1.14). Catalysed by chitinase: LEN_3788, LEN_4456.
  N-Acetyl-D-glucosamine <=> N-Acetyl-alpha-D-glucosamine 1-phosphate. N-Acetyl-D-glucosamine + ATP <=> N-Acetyl-alpha-D-glucosamine 1-phosphate + ADP (R08968, EC 2.7.1.162, 2.7.1.-). Catalysed by N-acetylmuramate 1-kinase: LEN_3696.
  Chitin <=> Chitobiose. Chitin + H2O <=> Chitobiose + Chitin (R02334, EC 3.2.1.14). Catalysed by chitinase: LEN_3788, LEN_4456.
  Chitobiose <=> N-Acetyl-D-glucosamine. Chitobiose + H2O <=> 2 N-Acetyl-D-glucosamine (R00022, EC 3.2.1.52). Catalysed by beta-N-acetylhexosaminidase: LEN_3249; hexosaminidase: LEN_2766, LEN_4843.
  Uroporphyrinogen I <=> Coproporphyrinogen I. Uroporphyrinogen I <=> Coproporphyrinogen I + 4 CO2 (R04972, EC 4.1.1.37). Catalysed by uroporphyrinogen decarboxylase: hemE.
  Heme <=> Heme O. Heme + H2O + trans,trans-Farnesyl diphosphate <=> Heme O + Diphosphate (R07411, EC 2.5.1.141). Catalysed by heme o synthase: cyoE (LEN_4650).
  Heme O <=> Heme A. Heme O + H2O + 2 Acceptor <=> Heme A + 2 Reduced acceptor (R07412, EC 1.17.99.9). Catalysed by heme a synthase: LEN_4651.
  Hydroxyproline <=> L-1-Pyrroline-3-hydroxy-5-carboxylate. Hydroxyproline + NAD+ <=> L-1-Pyrroline-3-hydroxy-5-carboxylate + NADH + H+ (R03291, EC 1.5.1.2). Catalysed by pyrroline-5-carboxylate reductase: proC.
  Hydroxyproline <=> L-1-Pyrroline-3-hydroxy-5-carboxylate. Hydroxyproline + NADP+ <=> L-1-Pyrroline-3-hydroxy-5-carboxylate + NADPH + H+ (R03293, EC 1.5.1.2). Catalysed by pyrroline-5-carboxylate reductase: proC.
  alpha-D-Ribose 1-phosphate <=> D-Ribose 5-phosphate (R01057, EC 5.4.2.2). Catalysed by phosphomannomutase / phosphoglucomutase: manB.
  UMP <=> UTP. UTP + H2O <=> UMP + Diphosphate (R00662, EC 3.6.1.9, 3.6.1.-). Catalysed by nucleoside triphosphate diphosphatase: mazG; nucleoside triphosphate pyrophosphatase: LEN_1708; UTP pyrophosphatase: LEN_2941.
  UMP <=> Uridine. UMP + H2O <=> Uridine + Orthophosphate (R00963, EC 3.1.3.5). Catalysed by 5'-nucleotidase: LEN_2344; 5'/3'-nucleotidase: surE.
  UMP <=> Uracil. UMP + Diphosphate <=> Uracil + 5-Phospho-alpha-D-ribose 1-diphosphate (R00966, EC 2.4.2.9). Catalysed by uracil phosphoribosyltransferase: uraP (LEN_1612).
  UMP <=> Uracil. UMP + H2O <=> Uracil + D-Ribose 5-phosphate (R12955, EC 3.2.2.10). Catalysed by pyrimidine/purine-5'-nucleotide nucleosidase: LEN_1544.
  Riboflavin <=> FMN. FMN + H2O <=> Riboflavin + Orthophosphate (R00548, EC 3.1.3.102). Catalysed by FMN hydrolase / 5-amino-6-(5-phospho-D-ribitylamino)uracil phosphatase: LEN_0765.
  Thiamin diphosphate <=> Thiamin monophosphate. Thiamin diphosphate + H2O <=> Thiamin monophosphate + Orthophosphate (R00615, EC 3.6.1.-). Catalysed by ribosome biogenesis GTPase / thiamine phosphate phosphatase: engC.
  Thiamin diphosphate <=> Thiamin triphosphate. Thiamin diphosphate + ADP <=> Thiamin triphosphate + AMP (R11319, EC 2.7.4.3). Catalysed by adenylate kinase: adk.
  1-Phosphatidyl-D-myo-inositol <=> Inositol 1-phosphate. 1-Phosphatidyl-D-myo-inositol + H2O <=> Inositol 1-phosphate + 1,2-Diacyl-sn-glycerol (R03332, EC 3.1.4.3). Catalysed by phospholipase C: LEN_3024, LEN_3072, LEN_3406.
  Inositol 1-phosphate <=> myo-Inositol. Inositol 1-phosphate + H2O <=> myo-Inositol + Orthophosphate (R01185, EC 3.1.3.25). Catalysed by myo-inositol-1(or 4)-monophosphatase: suhB.
  Triacylated phosphatidyl-myo-inositol monomannoside <=> Triacylated phosphatidyl-myo-inositol dimannoside. GDP-D-mannose + Triacylated phosphatidyl-myo-inositol monomannoside <=> GDP + Triacylated phosphatidyl-myo-inositol dimannoside (R12041, EC 2.4.1.346). Catalysed by phosphatidyl-myo-inositol dimannoside synthase: LEN_4346.
  Phosphatidyl-myo-inositol monomannoside <=> Phosphatidyl-myo-inositol dimannoside. GDP-D-mannose + Phosphatidyl-myo-inositol monomannoside <=> GDP + Phosphatidyl-myo-inositol dimannoside (R12040, EC 2.4.1.346). Catalysed by phosphatidyl-myo-inositol dimannoside synthase: LEN_4346.
  Menaquinone <=> Menaquinol. Menaquinone + H+ + NADH <=> Menaquinol + NAD+ (R02964, EC 1.6.5.2). Catalysed by NAD(P)H dehydrogenase (quinone): LEN_2292, LEN_2540, LEN_3440; NAD(P)H dehydrogenase (quinone): LEN_1314, wrbA (LEN_3826).
  2-Polyprenyl-6-methoxyphenol <=> 2-Polyprenyl-6-methoxy-1,4-benzoquinone. 2-Polyprenyl-6-methoxyphenol + Oxygen <=> 2-Polyprenyl-6-methoxy-1,4-benzoquinone + H2O (R08773, EC 1.14.13.-). Catalysed by 2-octaprenyl-6-methoxyphenol hydroxylase: LEN_1252.
  2-Polyprenyl-6-methoxy-1,4-benzoquinone <=> 2-Polyprenyl-3-methyl-6-methoxy-1,4-benzoquinone. 2-Polyprenyl-6-methoxy-1,4-benzoquinone + S-Adenosyl-L-methionine <=> 2-Polyprenyl-3-methyl-6-methoxy-1,4-benzoquinone + S-Adenosyl-L-homocysteine (R08774). Catalysed by demethylmenaquinone methyltransferase / 2-methoxy-6-polyprenyl-1,4-benzoquinol methylase: menG.
  2-Polyprenyl-3-methyl-6-methoxy-1,4-benzoquinone <=> 2-Polyprenyl-3-methyl-5-hydroxy-6-methoxy-1,4-benzoquinone. 2-Polyprenyl-3-methyl-6-methoxy-1,4-benzoquinone + Reduced acceptor + Oxygen <=> 2-Polyprenyl-3-methyl-5-hydroxy-6-methoxy-1,4-benzoquinone + Acceptor + H2O (R08775, EC 1.14.13.-). Catalysed by 3-demethoxyubiquinol 3-hydroxylase: LEN_1253; 3-demethoxyubiquinol 3-hydroxylase: LEN_0940.
  Links Ubiquinol and Ubiquinone. 2 Ubiquinol + Oxygen + 4 H+ <=> 2 Ubiquinone + 2 H2O + 4 H+ (R11325, EC 7.1.1.7). Catalysed by cytochrome bd ubiquinol oxidase subunit I: cydA (LEN_4302), LEN_4565; cytochrome bd ubiquinol oxidase subunit II: cydB (LEN_4301), LEN_4564.
  Links Ubiquinol and Ubiquinone. 2 Ubiquinol + Oxygen + 8 H+ <=> 2 Ubiquinone + 2 H2O + 8 H+ (R11335, EC 7.1.1.3). Catalysed by cytochrome o ubiquinol oxidase subunit II: cyoA (LEN_2677); cytochrome o ubiquinol oxidase subunit I: cyoB (LEN_2678).
  meso-2,6-Diaminoheptanedioate <=> UDP-N-acetylmuramoyl-L-alanyl-gamma-D-glutamyl-meso-2,6-diaminopimelate. ATP + UDP-N-acetylmuramoyl-L-alanyl-D-glutamate + meso-2,6-Diaminoheptanedioate <=> ADP + Orthophosphate + UDP-N-acetylmuramoyl-L-alanyl-gamma-D-glutamyl-meso-2,6-diaminopimelate (R02788, EC 6.3.2.13). Catalysed by UDP-N-acetylmuramoyl-L-alanyl-D-glutamate--2,6-diaminopimelate ligase: murE (LEN_1059).
  UDP-N-acetylmuramoyl-L-alanyl-gamma-D-glutamyl-meso-2,6-diaminopimelate <=> UDP-N-acetylmuramoyl-L-alanyl-D-glutamyl-6-carboxy-L-lysyl-D-alanyl-D-alanine. ATP + UDP-N-acetylmuramoyl-L-alanyl-gamma-D-glutamyl-meso-2,6-diaminopimelate + D-Alanyl-D-alanine <=> ADP + Orthophosphate + UDP-N-acetylmuramoyl-L-alanyl-D-glutamyl-6-carboxy-L-lysyl-D-alanyl-D-alanine (R04617, EC 6.3.2.10). Catalysed by UDP-N-acetylmuramoyl-tripeptide--D-alanyl-D-alanine ligase: murF (LEN_1060).
  UDP-N-acetylmuramoyl-L-alanyl-D-glutamyl-6-carboxy-L-lysyl-D-alanyl-D-alanine <=> Undecaprenyl-diphospho-N-acetylmuramoyl-L-alanyl-D-glutamyl-meso-2,6-diaminopimeloyl-D-alanyl-D-alanine. UDP-N-acetylmuramoyl-L-alanyl-D-glutamyl-6-carboxy-L-lysyl-D-alanyl-D-alanine + di-trans,poly-cis-Undecaprenyl phosphate <=> UMP + Undecaprenyl-diphospho-N-acetylmuramoyl-L-alanyl-D-glutamyl-meso-2,6-diaminopimeloyl-D-alanyl-D-alanine (R05630, EC 2.7.8.13). Catalysed by phospho-N-acetylmuramoyl-pentapeptide-transferase: murX (LEN_1061).
  Undecaprenyl-diphospho-N-acetylmuramoyl-L-alanyl-D-glutamyl-meso-2,6-diaminopimeloyl-D-alanyl-D-alanine <=> Undecaprenyl-diphospho-N-acetylmuramoyl-(N-acetylglucosamine)-L-alanyl-D-glutamyl-meso-2,6-diaminopimeloyl-D-alanyl-D-alanine. Undecaprenyl-diphospho-N-acetylmuramoyl-L-alanyl-D-glutamyl-meso-2,6-diaminopimeloyl-D-alanyl-D-alanine + UDP-N-acetyl-alpha-D-glucosamine <=> Undecaprenyl-diphospho-N-acetylmuramoyl-(N-acetylglucosamine)-L-alanyl-D-glutamyl-meso-2,6-diaminopimeloyl-D-alanyl-D-alanine + UDP (R05032, EC 2.4.1.227). Catalysed by UDP-N-acetylglucosamine--N-acetylmuramyl-(pentapeptide) pyrophosphoryl-undecaprenol N-acetylglucosamine transferase: murG (LEN_1063).
  UDP-glucose <=> D-Glucose 1-phosphate. UDP-glucose + H2O <=> UMP + D-Glucose 1-phosphate (R00287, EC 3.6.1.9). Catalysed by nucleoside triphosphate diphosphatase: mazG.
  Sucrose <=> D-Glucose + D-Fructose. Sucrose + H2O <=> D-Fructose + D-Glucose (R00801, EC 3.2.1.20). Catalysed by alpha-glucosidase: LEN_1459, aglA (LEN_4616).
  alpha,alpha-Trehalose <=> D-Glucose. alpha,alpha-Trehalose + Orthophosphate <=> D-Glucose + beta-D-Glucose 1-phosphate (R02727, EC 2.4.1.64). Catalysed by alpha,alpha-trehalose phosphorylase: LEN_2268.
  Cellobiose <=> D-Glucose. Cellobiose + H2O <=> 2 D-Glucose (R00306, EC 3.2.1.21). Catalysed by beta-glucosidase: LEN_2648, LEN_4821.
  Cellulose <=> Cellodextrin. Cellulose + H2O <=> Cellulose + Cellodextrin (R11307, EC 3.2.1.4). Catalysed by endoglucanase: LEN_1176, LEN_1451.
  Cellodextrin <=> Cellobiose. Cellodextrin + (n-2) H2O <=> (n-2) D-Glucose + Cellobiose (R02887, EC 3.2.1.21). Catalysed by beta-glucosidase: LEN_2648, LEN_4821.
  Cellodextrin <=> Cellobiose (R11308, EC 3.2.1.4). Catalysed by endoglucanase: LEN_1176, LEN_1451.
  beta-D-Glucoside <=> D-Glucose. beta-D-Glucoside + H2O <=> D-Glucose + ROH (R03527, EC 3.2.1.21). Catalysed by beta-glucosidase: LEN_2648, LEN_4821.
  O-Succinyl-L-homoserine <=> 2-Oxobutanoate. O-Succinyl-L-homoserine + H2O <=> 2-Oxobutanoate + Succinate + Ammonia (R00999, EC 2.5.1.48). Catalysed by cystathionine gamma-synthase: LEN_3792.
  O-Succinyl-L-homoserine <=> L-Homocysteine. O-Succinyl-L-homoserine + Hydrogen sulfide <=> L-Homocysteine + Succinate (R01288, EC 2.5.1.48). Catalysed by cystathionine gamma-synthase: LEN_3792.
  (Indol-3-yl)acetamide <=> Indole-3-acetate. (Indol-3-yl)acetamide + H2O <=> Indole-3-acetate + Ammonia (R03096, EC 3.5.1.4). Catalysed by amidase: gatA.
  L-Formylkynurenine <=> Formylanthranilate. L-Formylkynurenine + H2O <=> Formylanthranilate + L-Alanine (R03936, EC 3.7.1.3). Catalysed by kynureninase: LEN_2357.
  Anthranilate <=> L-Kynurenine. L-Kynurenine + H2O <=> Anthranilate + L-Alanine (R00987, EC 3.7.1.3). Catalysed by kynureninase: LEN_2357.
  3-Hydroxyanthranilate <=> Cinnavalininate. 2 3-Hydroxyanthranilate + 4 Oxygen <=> Cinnavalininate + 2 Superoxide + 2 Hydrogen peroxide + 2 H+ (R02670, EC 1.11.1.21, 1.11.1.6). Catalysed by catalase: LEN_0115, katA (LEN_1841), katB (LEN_2444), LEN_2524; catalase-peroxidase: LEN_1153, katG.
  Nicotinate D-ribonucleotide <=> Deamino-NAD+. Deamino-NAD+ + H2O <=> AMP + Nicotinate D-ribonucleotide (R03004, EC 3.6.1.22, 3.6.1.9). Catalysed by NAD+ diphosphatase: LEN_4217; nucleoside triphosphate diphosphatase: mazG.
  Nicotinate D-ribonucleotide <=> Nicotinate D-ribonucleoside. Nicotinate D-ribonucleotide + H2O <=> Nicotinate D-ribonucleoside + Orthophosphate (R03346, EC 3.1.3.5). Catalysed by 5'-nucleotidase: LEN_2344; 5'/3'-nucleotidase: surE.
  NAD+ <=> NADP+. ATP + NAD+ <=> ADP + NADP+ (R00104, EC 2.7.1.23). Catalysed by NAD+ kinase: ppnK (LEN_2340).
  NAD+ <=> Nicotinamide. NAD+ + Histone N6-acetyl-L-lysine + H2O <=> Nicotinamide + Histone-L-lysine + O-Acetyl-ADP-ribose + H+ (R10633, EC 2.3.1.286). Catalysed by NAD-dependent protein deacetylase/lipoamidase: LEN_0834.
  NAD+ <=> Nicotinamide. NAD+ + Protein N6-acetyl-L-lysine + H2O <=> Nicotinamide + Protein lysine + O-Acetyl-ADP-ribose + H+ (R10634, EC 2.3.1.286). Catalysed by NAD-dependent protein deacetylase/lipoamidase: LEN_0834.
  NAD+ <=> NADP+. NADPH + NAD+ + H+ <=> NADP+ + NADH + H+ (R13176, EC 7.1.1.1). Catalysed by proton-translocating NAD(P)+ transhydrogenase subunit alpha: pntA (LEN_1287), LEN_1291; proton-translocating NAD(P)+ transhydrogenase subunit beta: pntB (LEN_1292).
  dGDP <=> dGTP. dGTP + Pyruvate <=> dGDP + Phosphoenolpyruvate (R01858, EC 2.7.1.40). Catalysed by pyruvate kinase: pykA.
  dGDP <=> dGMP. ATP + dGMP <=> ADP + dGDP (R02090, EC 2.7.4.8). Catalysed by guanylate kinase: gmk.
  dCDP <=> dCMP. ATP + dCMP <=> ADP + dCDP (R01665, EC 2.7.4.25). Catalysed by CMP/dCMP kinase: cmk.
  4-Methyl-2-oxopentanoate <=> L-Leucine. L-Leucine + H2O + NAD+ <=> 4-Methyl-2-oxopentanoate + Ammonia + NADH + H+ (R01088, EC 1.4.1.9). Catalysed by leucine dehydrogenase: vdh.
  Links Enzyme N6-(lipoyl)lysine + 4-Methyl-2-oxopentanoate and [Dihydrolipoyllysine-residue (2-methylpropanoyl)transferase] S-(3-methylbutanoyl)dihydrolipoyllysine. 4-Methyl-2-oxopentanoate + Enzyme N6-(lipoyl)lysine <=> [Dihydrolipoyllysine-residue (2-methylpropanoyl)transferase] S-(3-methylbutanoyl)dihydrolipoyllysine + CO2 (R01702, EC 1.2.4.4). Catalysed by 2-oxoisovalerate dehydrogenase E1 component subunit alpha: LEN_0904; 2-oxoisovalerate dehydrogenase E1 component subunit beta: LEN_0903; 2-oxoisovalerate dehydrogenase E1 component: LEN_1986.
  L-Alanine <=> Pyruvate. L-Alanine + NAD+ + H2O <=> Pyruvate + Ammonia + NADH + H+ (R00396, EC 1.4.1.1). Catalysed by alanine dehydrogenase: ald (LEN_2731).
  L-Alanine <=> D-Alanine (R00401, EC 5.1.1.1). Catalysed by alanine racemase: alr (LEN_2400).
  4-Guanidinobutanamide <=> 4-Guanidinobutanoate. 4-Guanidinobutanamide + H2O <=> 4-Guanidinobutanoate + Ammonia (R03180, EC 3.5.1.4). Catalysed by amidase: gatA.
  L-Arginine <=> D-Arginine (R00567, EC 5.1.1.10). Catalysed by amino-acid racemase: LEN_0069.
  Indole <=> L-Tryptophan. L-Serine + Indole <=> L-Tryptophan + H2O (R00674, EC 4.2.1.20). Catalysed by tryptophan synthase alpha chain: trpA; tryptophan synthase beta chain: trpB.
  Pyridoxal phosphate <=> Pyridoxamine phosphate. Pyridoxamine phosphate + H2O + Oxygen <=> Pyridoxal phosphate + Ammonia + Hydrogen peroxide (R00277, EC 1.4.3.5). Catalysed by pyridoxamine 5'-phosphate oxidase: pdxH.
  D-Glucono-1,5-lactone <=> D-Glucose. D-Glucose + Quinone <=> D-Glucono-1,5-lactone + Hydroquinone (R00305, EC 1.1.5.9). Catalysed by glucose dehydrogenase: LEN_4593.
  O-Phospho-L-serine <=> L-Cysteine. O-Phospho-L-serine + Hydrogen sulfide <=> L-Cysteine + Orthophosphate (R07274, EC 2.5.1.47). Catalysed by cysteine synthase: LEN_3695, LEN_3964.
  Thymidine <=> dTMP. ATP + Thymidine <=> ADP + dTMP (R01567, EC 2.7.1.21). Catalysed by thymidine kinase: tdk (LEN_0311).
  dTTP <=> dTMP. dTTP + H2O <=> dTMP + Diphosphate (R11323, EC 3.6.1.9, 3.6.1.-). Catalysed by nucleoside triphosphate diphosphatase: mazG; nucleoside triphosphate pyrophosphatase: LEN_1708.
  dTMP <=> Thymine. dTMP + H2O <=> Thymine + 2-Deoxy-D-ribose 1-phosphate (R12956, EC 3.2.2.10). Catalysed by pyrimidine/purine-5'-nucleotide nucleosidase: LEN_1544.
  Thymidine <=> dTMP. dTMP + H2O <=> Thymidine + Orthophosphate (R01569, EC 3.1.3.5). Catalysed by 5'-nucleotidase: LEN_2344; 5'/3'-nucleotidase: surE.
  7,8-Diaminononanoate <=> 8-Amino-7-(carboxyamino)nonanoate. 7,8-Diaminononanoate + CO2 <=> 8-Amino-7-(carboxyamino)nonanoate (R12933, EC 6.3.3.3). Catalysed by dethiobiotin synthetase: bioD.
  3-Hydroxypimeloyl-CoA <=> 3-Oxopimeloyl-CoA. 3-Hydroxypimeloyl-CoA + NAD+ <=> 3-Oxopimeloyl-CoA + NADH + H+ (R05305, EC 1.1.1.35). Catalysed by 3-hydroxyacyl-CoA dehydrogenase / enoyl-CoA hydratase / 3-hydroxybutyryl-CoA epimerase: LEN_3265; 3-hydroxyacyl-CoA dehydrogenase: LEN_2117.
  3-Oxopimeloyl-CoA <=> Glutaryl-CoA. 3-Oxopimeloyl-CoA + CoA <=> Glutaryl-CoA + Acetyl-CoA (R05586, EC 2.3.1.16). Catalysed by acetyl-CoA acyltransferase: LEN_2116.
  Biotin <=> Biotinyl-5'-AMP. ATP + Biotin <=> Diphosphate + Biotinyl-5'-AMP (R01074, EC 6.3.4.15). Catalysed by BirA family transcriptional regulator, biotin operon repressor / biotin---[acetyl-CoA-carboxylase] ligase: LEN_0882.
  Biotinyl-5'-AMP <=> Holo-[carboxylase]. Biotinyl-5'-AMP + Apo-[carboxylase] <=> AMP + Holo-[carboxylase] (R05145, EC 6.3.4.15). Catalysed by BirA family transcriptional regulator, biotin operon repressor / biotin---[acetyl-CoA-carboxylase] ligase: LEN_0882.
  HCO3- <=> CO2. HCO3- + H+ <=> CO2 + H2O (R10092, EC 4.2.1.1). Catalysed by carbonic anhydrase: cynT (LEN_2010), LEN_2362; carbonic anhydrase: LEN_3029.
  Maltose <=> D-Glucose. Maltose + H2O <=> 2 D-Glucose (R00028, EC 3.2.1.20). Catalysed by alpha-glucosidase: LEN_1459, aglA.
  S-Adenosyl-L-homocysteine <=> S-Inosyl-L-homocysteine. S-Adenosyl-L-homocysteine + H2O <=> S-Inosyl-L-homocysteine + Ammonia (R00193, EC 3.5.4.28). Catalysed by 5-methylthioadenosine/S-adenosylhomocysteine deaminase: LEN_3165.
  7,8-Dihydrobiopterin <=> Biopterin. 7,8-Dihydrobiopterin + NADP+ <=> Biopterin + NADPH + H+ (R12644, EC 1.5.1.33). Catalysed by pteridine reductase: LEN_2023.
  Tetrahydrobiopterin <=> Biopterin. Tetrahydrobiopterin + 2 NADP+ <=> Biopterin + 2 NADPH + 2 H+ (R01812, EC 1.5.1.33). Catalysed by pteridine reductase: LEN_2023.
  Tetrahydrobiopterin <=> 4a-Hydroxytetrahydrobiopterin. L-Phenylalanine + Tetrahydrobiopterin + Oxygen <=> L-Tyrosine + 4a-Hydroxytetrahydrobiopterin (R07211, EC 1.14.16.1). Catalysed by phenylalanine-4-hydroxylase: LEN_0064.
  4a-Hydroxytetrahydrobiopterin <=> Dihydrobiopterin. 4a-Hydroxytetrahydrobiopterin <=> Dihydrobiopterin + H2O (R04734, EC 4.2.1.96). Catalysed by 4a-hydroxytetrahydrobiopterin dehydratase: dcoH (LEN_2086).
  Tetrahydrobiopterin <=> 7,8-Dihydrobiopterin. Tetrahydrobiopterin + NADP+ <=> 7,8-Dihydrobiopterin + NADPH + H+ (R11765, EC 1.5.1.3, 1.5.1.33). Catalysed by dihydrofolate reductase: LEN_1239; pteridine reductase: LEN_2023.
  Naringenin <=> Naringenin 7-O-beta-D-glucoside. Naringenin 7-O-beta-D-glucoside + H2O <=> Naringenin + beta-D-Glucose (R13081, EC 3.2.1.21). Catalysed by beta-glucosidase: LEN_2648, LEN_4821.
  (S)-4-Hydroxymandelonitrile <=> Dhurrin. Dhurrin + H2O <=> (S)-4-Hydroxymandelonitrile + beta-D-Glucose (R10035, EC 3.2.1.21). Catalysed by beta-glucosidase: LEN_2648, LEN_4821.
  Sphinganine 1-phosphate <=> Ethanolamine phosphate. Sphinganine 1-phosphate <=> Ethanolamine phosphate + Hexadecanal (R02464, EC 4.1.2.27). Catalysed by sphinganine-1-phosphate aldolase: gadB.
  S-(Hydroxymethyl)glutathione <=> S-Formylglutathione. S-(Hydroxymethyl)glutathione + NAD+ <=> S-Formylglutathione + NADH + H+ (R06983, EC 1.1.1.284). Catalysed by S-(hydroxymethyl)glutathione dehydrogenase / alcohol dehydrogenase: LEN_4602.
  S-Formylglutathione <=> Formate. S-Formylglutathione + H2O <=> Formate + Glutathione (R00527, EC 3.1.2.12). Catalysed by S-formylglutathione hydrolase: LEN_4600.
  Molybdoenzyme molybdenum cofactor <=> Guanylyl molybdenum cofactor. Molybdoenzyme molybdenum cofactor + GTP <=> Guanylyl molybdenum cofactor + Diphosphate (R11581, EC 2.7.7.77). Catalysed by molybdenum cofactor guanylyltransferase: LEN_2127.
  Molybdoenzyme molybdenum cofactor <=> Cytidylyl molybdenum cofactor. Molybdoenzyme molybdenum cofactor + CTP <=> Cytidylyl molybdenum cofactor + Diphosphate (R11582, EC 2.7.7.76). Catalysed by molybdenum cofactor cytidylyltransferase: LEN_0653.
  5-Oxoproline <=> L-Glutamate. ATP + 5-Oxoproline + 2 H2O <=> ADP + Orthophosphate + L-Glutamate (R00251, EC 3.5.2.9). Catalysed by 5-oxoprolinase (ATP-hydrolysing) subunit A: LEN_1905; 5-oxoprolinase (ATP-hydrolysing) subunit C: kipA (LEN_1911).
  Propanoate <=> Propanoyl-CoA. ATP + Propanoate + CoA <=> AMP + Diphosphate + Propanoyl-CoA (R00925, EC 6.2.1.1, 6.2.1.17). Catalysed by acetyl-CoA synthetase: acsA; propionyl-CoA synthetase: LEN_3647.
  D-Galactosamine 6-phosphate <=> D-Tagatose 6-phosphate. D-Galactosamine 6-phosphate + H2O <=> D-Tagatose 6-phosphate + Ammonia (R08365, EC 3.5.99.-). Catalysed by D-galactosamine 6-phosphate deaminase/isomerase: LEN_1458.
  D-Tagatose 6-phosphate <=> D-Tagatose 1,6-bisphosphate. D-Tagatose 6-phosphate + ATP <=> D-Tagatose 1,6-bisphosphate + ADP (R03236, EC 2.7.1.11). Catalysed by ATP-dependent phosphofructokinase / diphosphate-dependent phosphofructokinase: pfkA.
  D-Tagatose 1,6-bisphosphate <=> D-Glyceraldehyde 3-phosphate. D-Tagatose 1,6-bisphosphate <=> Glycerone phosphate + D-Glyceraldehyde 3-phosphate (R01069, EC 4.1.2.40). Catalysed by D-tagatose-1,6-bisphosphate aldolase subunit GatZ/KbaZ: LEN_1456.
  myo-Inositol 4-phosphate <=> myo-Inositol. myo-Inositol 4-phosphate + H2O <=> myo-Inositol + Orthophosphate (R01186, EC 3.1.3.25). Catalysed by myo-inositol-1(or 4)-monophosphatase: suhB.
  Agmatine <=> N-Carbamoylputrescine. Agmatine + H2O <=> N-Carbamoylputrescine + Ammonia (R01416, EC 3.5.3.12). Catalysed by agmatine deiminase: aguA (LEN_0526).
  N-Carbamoylputrescine <=> Putrescine. N-Carbamoylputrescine + H2O <=> Putrescine + CO2 + Ammonia (R01152, EC 3.5.1.53). Catalysed by N-carbamoylputrescine amidase: LEN_2100.
  Putrescine <=> N-Acetylputrescine. Acetyl-CoA + Putrescine <=> CoA + N-Acetylputrescine (R01154, EC 2.3.1.57). Catalysed by diamine N-acetyltransferase: LEN_3522.
  3,4-Dihydroxymandelaldehyde <=> 3,4-Dihydroxyphenylethyleneglycol. 3,4-Dihydroxyphenylethyleneglycol + NAD+ <=> 3,4-Dihydroxymandelaldehyde + NADH + H+ (R04880, EC 1.1.1.1). Catalysed by S-(hydroxymethyl)glutathione dehydrogenase / alcohol dehydrogenase: LEN_4602.
  Creatinine <=> N-Methylhydantoin. Creatinine + H2O <=> N-Methylhydantoin + Ammonia (R02922, EC 3.5.4.21). Catalysed by cytosine/creatinine deaminase: LEN_0692.
  L-Glutamate 5-semialdehyde <=> L-Glutamate. L-Glutamate 5-semialdehyde + NAD+ + H2O <=> L-Glutamate + NADH + H+ (R00245, EC 1.2.1.88). Catalysed by RHH-type transcriptional regulator, proline utilization regulon repressor / proline dehydrogenase / delta 1-pyrroline-5-carboxylate dehydrogenase: LEN_4660.
  3'-Phosphoadenylyl sulfate <=> Adenylyl sulfate. 3'-Phosphoadenylyl sulfate + H2O <=> Adenylyl sulfate + Orthophosphate (R00508, EC 3.1.3.7). Catalysed by 3'(2'), 5'-bisphosphate nucleotidase: LEN_1214.
  sn-Glycerol 3-phosphate <=> Glycerone phosphate. sn-Glycerol 3-phosphate + NAD+ <=> Glycerone phosphate + NADH + H+ (R00842, EC 1.1.1.94). Catalysed by glycerol-3-phosphate dehydrogenase (NAD(P)+): gpsA (LEN_0423).
  sn-Glycerol 3-phosphate <=> Glycerone phosphate. sn-Glycerol 3-phosphate + NADP+ <=> Glycerone phosphate + NADPH + H+ (R00844, EC 1.1.1.94). Catalysed by glycerol-3-phosphate dehydrogenase (NAD(P)+): gpsA.
  sn-Glycerol 3-phosphate <=> Glycerol. ATP + Glycerol <=> ADP + sn-Glycerol 3-phosphate (R00847, EC 2.7.1.30). Catalysed by glycerol kinase: glpK (LEN_4134).
  sn-Glycerol 3-phosphate <=> Glycerone phosphate. sn-Glycerol 3-phosphate + FAD <=> Glycerone phosphate + FADH2 (R00848, EC 1.1.5.3). Catalysed by glycerol-3-phosphate dehydrogenase: glpD (LEN_4132).
  sn-Glycerol 3-phosphate <=> 1-Acyl-sn-glycerol 3-phosphate. Acyl phosphate + sn-Glycerol 3-phosphate <=> 1-Acyl-sn-glycerol 3-phosphate + Orthophosphate (R12241, EC 2.3.1.275). Catalysed by acyl phosphate:glycerol-3-phosphate acyltransferase: LEN_0881.
  1-Organyl-2-lyso-sn-glycero-3-phosphocholine <=> 1-Radyl-2-acyl-sn-glycero-3-phosphocholine. 1-Radyl-2-acyl-sn-glycero-3-phosphocholine + H2O <=> 1-Organyl-2-lyso-sn-glycero-3-phosphocholine + Carboxylate (R07387, EC 3.1.1.4). Catalysed by phospholipase A1/A2: LEN_1972.
  1,2-Diacyl-sn-glycerol <=> Phosphatidate. ATP + 1,2-Diacyl-sn-glycerol <=> ADP + Phosphatidate (R02240, EC 2.7.1.107). Catalysed by diacylglycerol kinase (ATP): LEN_1229.
  1,2-Diacyl-sn-glycerol <=> 1,2-Diacyl-3-alpha-D-glucosyl-sn-glycerol. UDP-glucose + 1,2-Diacyl-sn-glycerol <=> UDP + 1,2-Diacyl-3-alpha-D-glucosyl-sn-glycerol (R10850, EC 2.4.1.337). Catalysed by 1,2-diacylglycerol 3-alpha-glucosyltransferase: LEN_2938.
  N-Acetyl-D-glucosamine 6-phosphate <=> D-Glucosamine 6-phosphate. N-Acetyl-D-glucosamine 6-phosphate + H2O <=> D-Glucosamine 6-phosphate + Acetate (R02059, EC 3.5.1.25). Catalysed by N-acetylglucosamine-6-phosphate deacetylase: nagA (LEN_0124), LEN_1454.
  3-(Methylthio)propanoate <=> 1,2-Dihydroxy-5-(methylthio)pent-1-en-3-one. 1,2-Dihydroxy-5-(methylthio)pent-1-en-3-one + Oxygen <=> 3-(Methylthio)propanoate + Formate + CO (R07363, EC 1.13.11.53). Catalysed by 1,2-dihydroxy-3-keto-5-methylthiopentene dioxygenase: LEN_3079.
  Phytic acid <=> D-myo-Inositol 1,2,4,5,6-pentakisphosphate. Phytic acid + H2O <=> D-myo-Inositol 1,2,4,5,6-pentakisphosphate + Orthophosphate (R03371, EC 3.1.3.8). Catalysed by 3-phytase: LEN_3794, LEN_4572.
  Globotriaosylceramide <=> Globoside. H2O + Globoside <=> N-Acetyl-D-galactosamine + Globotriaosylceramide (R05963, EC 3.2.1.52). Catalysed by hexosaminidase: LEN_2766, LEN_4843.
  GM3 <=> GM2. GM2 + H2O <=> GM3 + N-Acetyl-D-galactosamine (R06004, EC 3.2.1.52). Catalysed by hexosaminidase: LEN_2766, LEN_4843.
